Exchange and demand reactions in Komagataella phaffii GS115 (part 3 of 4)
Subsystem of modelPP_hLF (edkerk/pcSecYeastSpecies), a genome-scale metabolic model of Komagataella phaffii GS115. It holds 4392 reactions.

Boundary reactions, cytoplasm, leaves the system: PFK26_no_3_fwd_complex; PFK26_no_4_fwd_complex; PGCD_no_1_fwd_complex; PGI_no_1_fwd_complex; PGI_no_1_rvs_complex; PGK_no_1_fwd_complex; PGK_no_1_rvs_complex; PGL_no_1_fwd_complex; PGL_no_2_fwd_complex; PGM_no_1_fwd_complex; PGM_no_1_rvs_complex; PGM_no_2_fwd_complex; PGM_no_2_rvs_complex; PGM_no_3_fwd_complex; PGM_no_3_rvs_complex; PGM_no_4_fwd_complex; PGM_no_4_rvs_complex; PGMT_no_1_fwd_complex; PGMT_no_1_rvs_complex; PGMT_no_2_fwd_complex; PGMT_no_2_rvs_complex; PHCDm_no_1_fwd_complex; PHETA1_no_1_fwd_complex; PHETA1_no_1_rvs_complex; PHETA1_no_2_fwd_complex; PHETA1_no_2_rvs_complex; PHETRS_no_1_fwd_complex; PHETRSm_no_1_fwd_complex; PI45BPP_PP_no_1_fwd_complex; PI45BP5P_no_1_fwd_complex; PI45BP5P_no_2_fwd_complex; PI45BP5P_no_3_fwd_complex; PIN3K_PP_no_1_fwd_complex; PIN3K_PP_no_2_fwd_complex; PINOS_PP_no_1_fwd_complex; PIt2r_no_1_fwd_complex; PIt2r_no_1_rvs_complex; PIt2r_no_2_fwd_complex; PIt2r_no_2_rvs_complex; PIt2r_no_3_fwd_complex; PIt2r_no_3_rvs_complex; PMANM_no_1_fwd_complex; PMANM_no_1_rvs_complex; PMDPHT_no_1_fwd_complex; PMEVK_no_1_fwd_complex; PMPK_no_1_fwd_complex; PMPK_no_2_fwd_complex; PNTK_no_1_fwd_complex; PPA_no_1_fwd_complex; PPA_no_2_fwd_complex; PPA_no_3_fwd_complex; PPAm_no_1_fwd_complex; PPBNGS_no_1_fwd_complex; PPCDC_no_1_fwd_complex; PPCDC_no_2_fwd_complex; PPCK_no_1_fwd_complex; PPM_no_1_fwd_complex; PPM_no_1_rvs_complex; PPND2_no_1_fwd_complex; PPNDH_no_1_fwd_complex; PPPGOm_no_1_fwd_complex; PRAGSr_no_1_fwd_complex; PRAGSr_no_1_rvs_complex; PRAIi_no_1_fwd_complex; PRAIS_no_1_fwd_complex; PRAIS_no_2_fwd_complex; PRAMPC_no_1_fwd_complex; PRASCS_no_1_fwd_complex; PRASCS_no_1_rvs_complex; PRATPP_no_1_fwd_complex; PRFGS_no_1_fwd_complex; PRMICIi_no_1_fwd_complex; PRO1xm_no_1_fwd_complex; PROTRS_no_1_fwd_complex; PROTRS_no_2_fwd_complex; PRPPS_no_1_fwd_complex; PRPPS_no_1_rvs_complex; PRPPS_no_2_fwd_complex; PRPPS_no_2_rvs_complex; PRPPS_no_3_fwd_complex; PRPPS_no_3_rvs_complex; PRPPS_no_4_fwd_complex; PRPPS_no_4_rvs_complex; PSCVTi_no_1_fwd_complex; PSERT_no_1_fwd_complex; PSP_L_no_1_fwd_complex; PSPHS_no_1_fwd_complex; PTPATi_no_1_fwd_complex; PUNP1_no_1_fwd_complex; PUNP1_no_1_rvs_complex; PUNP2_no_1_fwd_complex; PUNP2_no_1_rvs_complex; PUNP3_no_1_fwd_complex; PUNP3_no_1_rvs_complex; PUNP4_no_1_fwd_complex; PUNP4_no_1_rvs_complex; PUNP5_no_1_fwd_complex; PUNP5_no_1_rvs_complex; PUNP6_no_1_fwd_complex; PUNP6_no_1_rvs_complex; PYK_no_1_fwd_complex; PYRDC_no_1_fwd_complex; PYRDC_no_2_fwd_complex; RBFK_no_1_fwd_complex; RBFSa_no_1_fwd_complex; RBFSa_no_2_fwd_complex; RBFSb_no_1_fwd_complex; RBK_no_1_fwd_complex; RNDR1_no_1_fwd_complex; RNDR1_no_2_fwd_complex; RNDR1_no_3_fwd_complex; RNDR2_no_1_fwd_complex; RNDR2_no_2_fwd_complex; RNDR2_no_3_fwd_complex; RNDR3_no_1_fwd_complex; RNDR3_no_2_fwd_complex; RNDR4_no_1_fwd_complex; RNDR4_no_2_fwd_complex; RPE_no_1_fwd_complex; RPE_no_1_rvs_complex; RPE_no_2_fwd_complex; RPE_no_2_rvs_complex; RPI_no_1_fwd_complex; RPI_no_1_rvs_complex; RPI_no_2_fwd_complex; RPI_no_2_rvs_complex; SACCD1_no_1_fwd_complex; SACCD1_no_1_rvs_complex; SACCD2_no_1_fwd_complex; SACCD2_no_1_rvs_complex; SADT_no_1_fwd_complex; SAM24MT_no_1_fwd_complex; SBPP1er_no_1_fwd_complex; SERD_L_no_1_fwd_complex; SERD_L_no_2_fwd_complex; SERPT_no_1_fwd_complex; SERTRS_no_1_fwd_complex; SERTRS_no_2_fwd_complex; SFGTH_no_1_fwd_complex; SFGTH_no_1_rvs_complex; SHCHF_no_1_fwd_complex; SHK3D_no_1_fwd_complex; SHKK_no_1_fwd_complex; SLCBK1_no_1_fwd_complex; SLCBK2_no_1_fwd_complex; SO4ti_no_1_fwd_complex; SO4ti_no_2_fwd_complex; SPMS_no_1_fwd_complex; SPMS_no_2_fwd_complex; SPRMS_no_1_fwd_complex.
Boundary reactions, cytoplasm, leaves the system: SPRMS_no_2_fwd_complex; SQLErx_no_1_fwd_complex; SQLErx_no_2_fwd_complex; SQLErx_no_3_fwd_complex; SQLErx_no_4_fwd_complex; SQLEr_no_1_fwd_complex; SQLEr_no_2_fwd_complex; SQLS_no_1_fwd_complex; SSALy_no_1_fwd_complex; SUCCtm_no_1_fwd_complex; SUCD1m_no_1_fwd_complex; SUCD1m_no_1_rvs_complex; SUCD3_u6m_no_1_fwd_complex; SUCFUMtm_no_1_fwd_complex; SUCFUMtm_no_2_fwd_complex; SUCFUMtm_no_3_fwd_complex; SUCOASm_no_1_fwd_complex; SUCOASm_no_1_rvs_complex; SULR_no_1_fwd_complex; SULR_no_1_rvs_complex; SULR_no_2_fwd_complex; SULR_no_2_rvs_complex; TALA_no_1_fwd_complex; TALA_no_1_rvs_complex; TALA_no_2_fwd_complex; TALA_no_2_rvs_complex; TAUDO_no_1_fwd_complex; TAUDO_no_2_fwd_complex; TAUDO_no_3_fwd_complex; THFATm_no_1_fwd_complex; THFATm_no_2_fwd_complex; THFATm_no_3_fwd_complex; THFATm_no_4_fwd_complex; THFGLUS_no_1_fwd_complex; THFGLUS_no_1_rvs_complex; THFGLUS_no_2_fwd_complex; THFGLUS_no_2_rvs_complex; THRAi_no_1_fwd_complex; THRD_L_no_1_fwd_complex; THRD_L_no_2_fwd_complex; THRS_no_1_fwd_complex; THRTRS_no_1_fwd_complex; THRTRSm_no_1_fwd_complex; TKT1_no_1_fwd_complex; TKT1_no_1_rvs_complex; TKT1_no_2_fwd_complex; TKT1_no_2_rvs_complex; TKT1_no_3_fwd_complex; TKT1_no_3_rvs_complex; TKT2_no_1_fwd_complex; TKT2_no_1_rvs_complex; TKT2_no_2_fwd_complex; TKT2_no_2_rvs_complex; TKT2_no_3_fwd_complex; TKT2_no_3_rvs_complex; TMDPK_no_1_fwd_complex; TMDS_no_1_fwd_complex; TMPPP_no_1_fwd_complex; TMPPP_no_2_fwd_complex; TPI_no_1_fwd_complex; TPI_no_1_rvs_complex; TRDR_no_1_fwd_complex; TRDR_no_2_fwd_complex; TRE6PP_no_1_fwd_complex; TRE6PS_no_1_fwd_complex; TREH_no_1_fwd_complex; TRIGS_PP_no_1_fwd_complex; TRIGS_PP_no_2_fwd_complex; TRIGS_PP_no_3_fwd_complex; TRPO2_no_1_fwd_complex; TRPS1_no_1_fwd_complex; TRPS1_no_2_fwd_complex; TRPTRS_no_1_fwd_complex; TRPTRSm_no_1_fwd_complex; TYRTAi_no_1_fwd_complex; TYRTAi_no_2_fwd_complex; TYRTAi_no_3_fwd_complex; TYRTRS_no_1_fwd_complex; TYRTRSm_no_1_fwd_complex; UDPACGLP_no_1_fwd_complex; UDPACGLP_no_1_rvs_complex; UGLYCHr_no_1_fwd_complex; UGLYCHr_no_1_rvs_complex; UMPK_no_1_fwd_complex; UMPK_no_1_rvs_complex; UNK3_no_1_fwd_complex; UNK3_no_2_fwd_complex; UPP3MT_no_1_fwd_complex; UPP3S_no_1_fwd_complex; UPPDC1_no_1_fwd_complex; UPPRT_no_1_fwd_complex; UREASE_no_1_fwd_complex; UREASE_no_1_rvs_complex; URIDK2r_no_1_fwd_complex; URIDK2r_no_1_rvs_complex; URIDK2r_no_2_fwd_complex; URIDK2r_no_2_rvs_complex; URIK1_no_1_fwd_complex; URIK2_no_1_fwd_complex; VALTA_no_1_fwd_complex; VALTA_no_1_rvs_complex; VALTRS_no_1_fwd_complex; VALTRSm_no_1_fwd_complex; XYLK_no_1_fwd_complex; CCP2m_no_1_fwd_complex; CCP2m_no_2_fwd_complex; CCP2m_no_3_fwd_complex; CYOOm_no_1_fwd_complex; L_LACD2cm_no_1_fwd_complex; L_LACD2cm_no_2_fwd_complex; D_LACDcm_no_1_fwd_complex; D_LACDcm_no_2_fwd_complex; D_LACDcm_no_3_fwd_complex; D_LACDcm_no_4_fwd_complex; D_LACDcm_no_5_fwd_complex; AGTi_no_1_fwd_complex; MCITL2m_no_1_fwd_complex; AOD_no_1_fwd_complex; AOD_no_2_fwd_complex; UTPH1_no_1_fwd_complex; UTPH1_no_2_fwd_complex; ACCOACrm_no_1_fwd_complex; ACCOACrm_no_1_rvs_complex; ALCD2irm_no_1_fwd_complex; GAT1_PP_no_1_fwd_complex; GAT1_PP_no_2_fwd_complex; ALDD22x_no_1_fwd_complex; MCITSm_no_1_fwd_complex; PLD_PP_no_1_fwd_complex; LPCAT_PP_no_1_fwd_complex; PMETM_PP_no_1_fwd_complex; PMETM_PP_no_2_fwd_complex; TAGL_PP_no_1_fwd_complex; TAGL_PP_no_2_fwd_complex; TAGL_PP_no_3_fwd_complex; TAGL_PP_no_4_fwd_complex; TAGL_PP_no_5_fwd_complex; TAGL_PP_no_6_fwd_complex; PPYRDC_no_1_fwd_complex; PPYRDC_no_2_fwd_complex; PPYRDC_no_3_fwd_complex; DAS_no_1_fwd_complex; DAS_no_2_fwd_complex; EPISTAT_PP_no_1_fwd_complex; ERGSTAT_PP_no_1_fwd_complex; FECOSTAT_PP_no_1_fwd_complex; LANOSTAT_PP_no_1_fwd_complex; ZYMSTAT_PP_no_1_fwd_complex; ZYMSTESTH_PP_no_1_fwd_complex; ZYMSTESTH_PP_no_2_fwd_complex.
Boundary reactions, cytoplasm, leaves the system: DASYN_PP_no_1_fwd_complex; DASYN_PP_no_1_rvs_complex; PSERS_PP_no_1_fwd_complex; PSERDg_PP_no_1_fwd_complex; PSERDm_PP_no_1_fwd_complex; ERGSTGLCT_no_1_fwd_complex; EPISTESTH_PP_no_1_fwd_complex; EPISTESTH_PP_no_2_fwd_complex; ERGSTESTH_PP_no_1_fwd_complex; ERGSTESTH_PP_no_2_fwd_complex; FECOSTESTH_PP_no_1_fwd_complex; FECOSTESTH_PP_no_2_fwd_complex; LANOSTESTH_PP_no_1_fwd_complex; LANOSTESTH_PP_no_2_fwd_complex; 2HMHMBQMTm_no_1_fwd_complex; LALDO3_no_1_fwd_complex; LALDO3_no_2_fwd_complex; ADHAPR_PP_no_1_fwd_complex; CYSTGS_no_1_fwd_complex; PIN4K_PP_no_1_fwd_complex; PIN4K_PP_no_2_fwd_complex; MFAPS_PP_no_1_fwd_complex; MFAPS_PP_no_2_fwd_complex; PI4P5K_PP_no_1_fwd_complex; 3MOPDC_no_1_fwd_complex; SHCHD_no_1_fwd_complex; 3DH5HPBMTm_no_1_fwd_complex; 2HPMBQMTm_no_1_fwd_complex; 2HPMBQMTm_no_2_fwd_complex; 2HPMBQMTm_no_3_fwd_complex; 2HPMMBQMOm_no_1_fwd_complex; 2HPMMBQMOm_no_2_fwd_complex; HBZOPT6m_no_1_fwd_complex; 3OPHB5Hm_no_1_fwd_complex; POLYAO3_no_1_fwd_complex; ACtr_no_1_fwd_complex; ACtr_no_1_rvs_complex; PYRt_no_1_fwd_complex; ASPGLU2m_no_1_fwd_complex; ASPGLU2m_no_2_fwd_complex; GTPt2m_no_1_fwd_complex; ALAtmi_no_1_fwd_complex; COAtim_no_1_fwd_complex; UTPtm_no_1_fwd_complex; ILEtmi_no_1_fwd_complex; HISt6_no_1_fwd_complex; HISt6_no_2_fwd_complex; HISt6_no_3_fwd_complex; ILEt7_no_1_fwd_complex; ILEt7_no_2_fwd_complex; ILEt7_no_3_fwd_complex; LCYSTintv_no_1_fwd_complex; LCYSTintv_no_2_fwd_complex; LEUt7_no_1_fwd_complex; LEUt7_no_2_fwd_complex; LYSt6_no_1_fwd_complex; LYSt6_no_2_fwd_complex; LYSt6_no_3_fwd_complex; TYRt6_no_1_fwd_complex; TYRt6_no_2_fwd_complex; TYRt6_no_3_fwd_complex; TYRt7_no_1_fwd_complex; TYRt7_no_2_fwd_complex; ARGt6_no_1_fwd_complex; ASNt7_no_1_fwd_complex; ASNt7_no_2_fwd_complex; ASNt7_no_3_fwd_complex; ASPt7_no_1_fwd_complex; GLNt7_no_1_fwd_complex; GLNt7_no_2_fwd_complex; GLNt7_no_3_fwd_complex; GLNt7_no_4_fwd_complex; GTHRDabcv_no_1_fwd_complex; PIt5m_no_1_fwd_complex; PIt5m_no_1_rvs_complex; NADPH2_u6cm_no_1_fwd_complex; DABTDHR_no_1_fwd_complex; FAS1_4_no_1_fwd_complex; FAS1_6_no_1_fwd_complex; FAS1_8_no_1_fwd_complex; FAS1_10_no_1_fwd_complex; FAS1_12_no_1_fwd_complex; FAS1_14_no_1_fwd_complex; FAS1_16_no_1_fwd_complex; FAS1_18_no_1_fwd_complex; FAS2_4_no_1_fwd_complex; FAS2_6_no_1_fwd_complex; FAS2_8_no_1_fwd_complex; FAS2_10_no_1_fwd_complex; FAS2_12_no_1_fwd_complex; FAS2_14_no_1_fwd_complex; FAS2_16_no_1_fwd_complex; FAS2_18_no_1_fwd_complex; FAS3_4_no_1_fwd_complex; FAS3_6_no_1_fwd_complex; FAS3_8_no_1_fwd_complex; FAS3_10_no_1_fwd_complex; FAS3_12_no_1_fwd_complex; FAS3_14_no_1_fwd_complex; FAS3_16_no_1_fwd_complex; FAS3_18_no_1_fwd_complex; FAS4_4_no_1_fwd_complex; FAS4_6_no_1_fwd_complex; FAS4_8_no_1_fwd_complex; FAS4_10_no_1_fwd_complex; FAS4_12_no_1_fwd_complex; FAS4_14_no_1_fwd_complex; FAS4_16_no_1_fwd_complex; FAS4_18_no_1_fwd_complex; FAS5_12_no_1_fwd_complex; FAS5_14_no_1_fwd_complex; FAS5_16_no_1_fwd_complex; FAS5_18_no_1_fwd_complex; FAE1_14_no_1_fwd_complex; FAE1_16_no_1_fwd_complex; FAE1_18_no_1_fwd_complex; FAE1_20_no_1_fwd_complex; FAE1_22_no_1_fwd_complex; FAE1_22_no_2_fwd_complex; FAE1_22_no_3_fwd_complex; FAE1_24_no_1_fwd_complex; FAE1_24_no_2_fwd_complex; FAE1_24_no_3_fwd_complex; FAE1_26_no_1_fwd_complex; FAE2_14_no_1_fwd_complex; FAE2_16_no_1_fwd_complex; FAE2_18_no_1_fwd_complex; FAE2_20_no_1_fwd_complex; FAE2_22_no_1_fwd_complex; FAE2_24_no_1_fwd_complex; FAE2_26_no_1_fwd_complex; FAE3_14_no_1_fwd_complex; FAE3_16_no_1_fwd_complex; FAE3_18_no_1_fwd_complex; FAE3_20_no_1_fwd_complex; FAE3_22_no_1_fwd_complex; FAE3_24_no_1_fwd_complex; FAE3_26_no_1_fwd_complex; FAE4_14_no_1_fwd_complex; FAE4_16_no_1_fwd_complex; FAE4_18_no_1_fwd_complex; FAE4_20_no_1_fwd_complex; FAE4_22_no_1_fwd_complex; FAE4_24_no_1_fwd_complex; FAE4_26_no_1_fwd_complex; FA200COAabcp_no_1_fwd_complex; FA200COAabcp_no_2_fwd_complex; FA220COAabcp_no_1_fwd_complex; FA220COAabcp_no_2_fwd_complex; RMNDH_no_1_fwd_complex.
Boundary reactions, cytoplasm, leaves the system: RMNDH_no_1_rvs_complex; RHAMLAC_no_1_fwd_complex; RHAMLAC_no_1_rvs_complex; RHAMDH_no_1_fwd_complex; KDRALD_no_1_fwd_complex; DHAKx_no_1_fwd_complex; FBAx_no_1_fwd_complex; FBAx_no_1_rvs_complex; FBAx_no_2_fwd_complex; FBAx_no_2_rvs_complex; FBPx_no_1_fwd_complex; TKT2x_no_1_fwd_complex; TKT2x_no_1_rvs_complex; TKT2x_no_2_fwd_complex; TKT2x_no_2_rvs_complex; FBA3x_no_1_fwd_complex; FBA3x_no_1_rvs_complex; FBA3x_no_2_fwd_complex; FBA3x_no_2_rvs_complex; FBA3x_no_3_fwd_complex; FBA3x_no_3_rvs_complex; SHBPH_no_1_fwd_complex; TKT1x_no_1_fwd_complex; TKT1x_no_1_rvs_complex; TKT1x_no_2_fwd_complex; TKT1x_no_2_rvs_complex; TKT1x_no_3_fwd_complex; TKT1x_no_3_rvs_complex; RPIx_no_1_fwd_complex; RPIx_no_1_rvs_complex; RPIx_no_2_fwd_complex; RPIx_no_2_rvs_complex; PAS_chr2-1_0850_sp; sec_RAC_complex; sec_Sgt2_Get4_Get5_complex; sec_Get3_complex; sec_Dsk2p_Rad23p_Png1p_Uba1p_complex; sec_Dsk2p_Rad23p_Uba1p_complex; sec_Apl6p_Aps3p_Apm3p_Apl5p_Vam3p_Clc1p_Chc1p_Arf1p_Swa2p_Vps1p_complex; sec_Gga1p_Gga2p_Arf1p_Apl4p_Apl2p_Apm1p_Aps1p_Chc1p_Clc1p_Pep12p_Vps45p_Vps5p_Swa2p_complex; sec_Vps4p_Vps27p_Apl6p_Aps3p_Apm3p_Apl5p_Vam3p_complex; sec_Arf1p_Sec3p_Sec5p_Sec6p_Sec8p_Sec10p_Sec15p_Exo70p_Exo84p_Sec4p_Chc1p_Clc1p_complex; sec_Arf1p_Pep12p_Swa2p_Chc1p_Clc1p_Apl4p_Apl2p_Apm1p_Aps1p_complex; sec_Vps1p_Chc1p_Clc1p_complex; Mach_Ribosome_complex; Mach_Ribosome_Assembly_Factors_complex; Mach_proteasome_complex; dummyER_folding; dummyER_sp; dummy.
Boundary reactions, cytoplasm, closed by default: AT250_GQ_6803479_misfolding; AT250_GQ_6803809_misfolding; AT250_GQ_6804502_misfolding; AT250_GQ_6805214_misfolding; PAS_FragB_0008_misfolding; PAS_FragB_0061_misfolding; PAS_FragB_0064_misfolding; PAS_FragD_0026_misfolding; PAS_c034_0014_misfolding; PAS_c121_0009_misfolding; PAS_c131_0017_misfolding; PAS_c131_0021_misfolding; PAS_chr1-1_0005_misfolding; PAS_chr1-1_0006_misfolding; PAS_chr1-1_0008_misfolding; PAS_chr1-1_0054_misfolding; PAS_chr1-1_0062_misfolding; PAS_chr1-1_0067_misfolding; PAS_chr1-1_0072_misfolding; PAS_chr1-1_0079_misfolding; PAS_chr1-1_0107_misfolding; PAS_chr1-1_0111_misfolding; PAS_chr1-1_0114_misfolding; PAS_chr1-1_0132_misfolding; PAS_chr1-1_0163_misfolding; PAS_chr1-1_0164_misfolding; PAS_chr1-1_0184_misfolding; PAS_chr1-1_0195_misfolding; PAS_chr1-1_0262_misfolding; PAS_chr1-1_0275_misfolding; PAS_chr1-1_0277_misfolding; PAS_chr1-1_0280_misfolding; PAS_chr1-1_0282_misfolding; PAS_chr1-1_0299_misfolding; PAS_chr1-1_0309_misfolding; PAS_chr1-1_0313_misfolding; PAS_chr1-1_0323_misfolding; PAS_chr1-1_0324_misfolding; PAS_chr1-1_0357_misfolding; PAS_chr1-1_0360_misfolding; PAS_chr1-1_0373_misfolding; PAS_chr1-1_0389_misfolding; PAS_chr1-1_0390_misfolding; PAS_chr1-1_0394_misfolding; PAS_chr1-1_0397_misfolding; PAS_chr1-1_0402_misfolding; PAS_chr1-1_0424_misfolding; PAS_chr1-1_0427_misfolding; PAS_chr1-1_0430_misfolding; PAS_chr1-1_0436_misfolding; PAS_chr1-1_0448_misfolding; PAS_chr1-1_0457_misfolding; PAS_chr1-1_0490_misfolding; PAS_chr1-3_0016_misfolding; PAS_chr1-3_0023_misfolding; PAS_chr1-3_0028_misfolding; PAS_chr1-3_0029_misfolding; PAS_chr1-3_0033_misfolding; PAS_chr1-3_0054_misfolding; PAS_chr1-3_0078_misfolding; PAS_chr1-3_0100_misfolding; PAS_chr1-3_0122_misfolding; PAS_chr1-3_0130_misfolding; PAS_chr1-3_0187_misfolding; PAS_chr1-3_0191_misfolding; PAS_chr1-3_0195_misfolding; PAS_chr1-3_0211_misfolding; PAS_chr1-3_0239_misfolding; PAS_chr1-3_0240_misfolding; PAS_chr1-4_0003_misfolding; PAS_chr1-4_0009_misfolding; PAS_chr1-4_0015_misfolding; PAS_chr1-4_0042_misfolding; PAS_chr1-4_0047_misfolding; PAS_chr1-4_0049_misfolding; PAS_chr1-4_0074_misfolding; PAS_chr1-4_0075_misfolding; PAS_chr1-4_0082_misfolding; PAS_chr1-4_0083_misfolding; PAS_chr1-4_0095_misfolding; PAS_chr1-4_0110_misfolding; PAS_chr1-4_0139_misfolding; PAS_chr1-4_0141_misfolding; PAS_chr1-4_0144_misfolding; PAS_chr1-4_0150_misfolding; PAS_chr1-4_0153_misfolding; PAS_chr1-4_0160_misfolding; PAS_chr1-4_0181_misfolding; PAS_chr1-4_0188_misfolding; PAS_chr1-4_0198_misfolding; PAS_chr1-4_0218_misfolding; PAS_chr1-4_0222_misfolding; PAS_chr1-4_0234_misfolding; PAS_chr1-4_0249_misfolding; PAS_chr1-4_0253_misfolding; PAS_chr1-4_0264_misfolding; PAS_chr1-4_0292_misfolding; PAS_chr1-4_0293_misfolding; PAS_chr1-4_0295_misfolding; PAS_chr1-4_0303_misfolding; PAS_chr1-4_0314_misfolding; PAS_chr1-4_0329_misfolding; PAS_chr1-4_0338_misfolding; PAS_chr1-4_0380_misfolding; PAS_chr1-4_0390_misfolding; PAS_chr1-4_0392_misfolding; PAS_chr1-4_0393_misfolding; PAS_chr1-4_0429_misfolding; PAS_chr1-4_0447_misfolding; PAS_chr1-4_0450_misfolding; PAS_chr1-4_0463_misfolding; PAS_chr1-4_0489_misfolding; PAS_chr1-4_0496_misfolding; PAS_chr1-4_0519_misfolding; PAS_chr1-4_0524_misfolding; PAS_chr1-4_0534_misfolding; PAS_chr1-4_0545_misfolding; PAS_chr1-4_0551_misfolding; PAS_chr1-4_0561_misfolding; PAS_chr1-4_0566_misfolding; PAS_chr1-4_0579_misfolding; PAS_chr1-4_0598_misfolding; PAS_chr1-4_0604_misfolding; PAS_chr1-4_0608_misfolding; PAS_chr1-4_0644_misfolding; PAS_chr1-4_0659_misfolding; PAS_chr1-4_0669_misfolding; PAS_chr1-4_0697_misfolding; PAS_chr2-1_0011_misfolding; PAS_chr2-1_0014_misfolding; PAS_chr2-1_0016_misfolding; PAS_chr2-1_0037_misfolding; PAS_chr2-1_0047_misfolding; PAS_chr2-1_0060_misfolding; PAS_chr2-1_0067_misfolding; PAS_chr2-1_0093_misfolding; PAS_chr2-1_0101_misfolding; PAS_chr2-1_0107_misfolding; PAS_chr2-1_0110_misfolding; PAS_chr2-1_0115_misfolding; PAS_chr2-1_0121_misfolding; PAS_chr2-1_0158_misfolding; PAS_chr2-1_0160_misfolding; PAS_chr2-1_0173_misfolding; PAS_chr2-1_0178_misfolding; PAS_chr2-1_0191_misfolding; PAS_chr2-1_0198_misfolding; PAS_chr2-1_0202_misfolding; PAS_chr2-1_0209_misfolding; PAS_chr2-1_0221_misfolding.
Boundary reactions, cytoplasm, closed by default: PAS_chr2-1_0223_misfolding; PAS_chr2-1_0224_misfolding; PAS_chr2-1_0246_misfolding; PAS_chr2-1_0269_misfolding; PAS_chr2-1_0273_misfolding; PAS_chr2-1_0292_misfolding; PAS_chr2-1_0308_misfolding; PAS_chr2-1_0311_misfolding; PAS_chr2-1_0313_misfolding; PAS_chr2-1_0343_misfolding; PAS_chr2-1_0346_misfolding; PAS_chr2-1_0358_misfolding; PAS_chr2-1_0360_misfolding; PAS_chr2-1_0368_misfolding; PAS_chr2-1_0391_misfolding; PAS_chr2-1_0402_misfolding; PAS_chr2-1_0415_misfolding; PAS_chr2-1_0422_misfolding; PAS_chr2-1_0424_misfolding; PAS_chr2-1_0437_misfolding; PAS_chr2-1_0453_misfolding; PAS_chr2-1_0472_misfolding; PAS_chr2-1_0473_misfolding; PAS_chr2-1_0478_misfolding; PAS_chr2-1_0487_misfolding; PAS_chr2-1_0533_misfolding; PAS_chr2-1_0543_misfolding; PAS_chr2-1_0547_misfolding; PAS_chr2-1_0557_misfolding; PAS_chr2-1_0573_misfolding; PAS_chr2-1_0577_misfolding; PAS_chr2-1_0593_misfolding; PAS_chr2-1_0612_misfolding; PAS_chr2-1_0615_misfolding; PAS_chr2-1_0626_misfolding; PAS_chr2-1_0628_misfolding; PAS_chr2-1_0637_misfolding; PAS_chr2-1_0652_misfolding; PAS_chr2-1_0657_misfolding; PAS_chr2-1_0660_misfolding; PAS_chr2-1_0667_misfolding; PAS_chr2-1_0679_misfolding; PAS_chr2-1_0681_misfolding; PAS_chr2-1_0684_misfolding; PAS_chr2-1_0710_misfolding; PAS_chr2-1_0736_misfolding; PAS_chr2-1_0749_misfolding; PAS_chr2-1_0752_misfolding; PAS_chr2-1_0767_misfolding; PAS_chr2-1_0769_misfolding; PAS_chr2-1_0770_misfolding; PAS_chr2-1_0771_misfolding; PAS_chr2-1_0775_misfolding; PAS_chr2-1_0777_misfolding; PAS_chr2-1_0785_misfolding; PAS_chr2-1_0870_misfolding; PAS_chr2-1_0871_misfolding; PAS_chr2-1_0885_misfolding; PAS_chr2-2_0024_misfolding; PAS_chr2-2_0034_misfolding; PAS_chr2-2_0053_misfolding; PAS_chr2-2_0059_misfolding; PAS_chr2-2_0060_misfolding; PAS_chr2-2_0070_misfolding; PAS_chr2-2_0075_misfolding; PAS_chr2-2_0112_misfolding; PAS_chr2-2_0113_misfolding; PAS_chr2-2_0137_misfolding; PAS_chr2-2_0142_misfolding; PAS_chr2-2_0145_misfolding; PAS_chr2-2_0159_misfolding; PAS_chr2-2_0162_misfolding; PAS_chr2-2_0174_misfolding; PAS_chr2-2_0177_misfolding; PAS_chr2-2_0182_misfolding; PAS_chr2-2_0204_misfolding; PAS_chr2-2_0219_misfolding; PAS_chr2-2_0227_misfolding; PAS_chr2-2_0238_misfolding; PAS_chr2-2_0267_misfolding; PAS_chr2-2_0288_misfolding; PAS_chr2-2_0302_misfolding; PAS_chr2-2_0309_misfolding; PAS_chr2-2_0311_misfolding; PAS_chr2-2_0314_misfolding; PAS_chr2-2_0317_misfolding; PAS_chr2-2_0318_misfolding; PAS_chr2-2_0322_misfolding; PAS_chr2-2_0329_misfolding; PAS_chr2-2_0337_misfolding; PAS_chr2-2_0359_misfolding; PAS_chr2-2_0382_misfolding; PAS_chr2-2_0402_misfolding; PAS_chr2-2_0408_misfolding; PAS_chr2-2_0423_misfolding; PAS_chr2-2_0437_misfolding; PAS_chr2-2_0446_misfolding; PAS_chr2-2_0480_misfolding; PAS_chr3_0006_misfolding; PAS_chr3_0014_misfolding; PAS_chr3_0039_misfolding; PAS_chr3_0052_misfolding; PAS_chr3_0062_misfolding; PAS_chr3_0082_misfolding; PAS_chr3_0085_misfolding; PAS_chr3_0095_misfolding; PAS_chr3_0144_misfolding; PAS_chr3_0156_misfolding; PAS_chr3_0165_misfolding; PAS_chr3_0166_misfolding; PAS_chr3_0167_misfolding; PAS_chr3_0188_misfolding; PAS_chr3_0199_misfolding; PAS_chr3_0216_misfolding; PAS_chr3_0230_misfolding; PAS_chr3_0253_misfolding; PAS_chr3_0257_misfolding; PAS_chr3_0262_misfolding; PAS_chr3_0277_misfolding; PAS_chr3_0281_misfolding; PAS_chr3_0283_misfolding; PAS_chr3_0285_misfolding; PAS_chr3_0294_misfolding; PAS_chr3_0330_misfolding; PAS_chr3_0342_misfolding; PAS_chr3_0349_misfolding; PAS_chr3_0354_misfolding; PAS_chr3_0361_misfolding; PAS_chr3_0366_misfolding; PAS_chr3_0376_misfolding; PAS_chr3_0377_misfolding; PAS_chr3_0381_misfolding; PAS_chr3_0388_misfolding; PAS_chr3_0399_misfolding; PAS_chr3_0403_misfolding; PAS_chr3_0406_misfolding; PAS_chr3_0410_misfolding; PAS_chr3_0417_misfolding; PAS_chr3_0446_misfolding; PAS_chr3_0447_misfolding; PAS_chr3_0448_misfolding; PAS_chr3_0449_misfolding; PAS_chr3_0456_misfolding; PAS_chr3_0471_misfolding; PAS_chr3_0506_misfolding; PAS_chr3_0510_misfolding; PAS_chr3_0512_misfolding; PAS_chr3_0528_misfolding; PAS_chr3_0566_misfolding; PAS_chr3_0569_misfolding.
Boundary reactions, cytoplasm, closed by default: PAS_chr3_0591_misfolding; PAS_chr3_0604_misfolding; PAS_chr3_0606_misfolding; PAS_chr3_0630_misfolding; PAS_chr3_0634_misfolding; PAS_chr3_0646_misfolding; PAS_chr3_0648_misfolding; PAS_chr3_0667_misfolding; PAS_chr3_0675_misfolding; PAS_chr3_0676_misfolding; PAS_chr3_0693_misfolding; PAS_chr3_0704_misfolding; PAS_chr3_0726_misfolding; PAS_chr3_0731_misfolding; PAS_chr3_0743_misfolding; PAS_chr3_0744_misfolding; PAS_chr3_0754_misfolding; PAS_chr3_0761_misfolding; PAS_chr3_0770_misfolding; PAS_chr3_0781_misfolding; PAS_chr3_0783_misfolding; PAS_chr3_0788_misfolding; PAS_chr3_0826_misfolding; PAS_chr3_0832_misfolding; PAS_chr3_0834_misfolding; PAS_chr3_0841_misfolding; PAS_chr3_0842_misfolding; PAS_chr3_0843_misfolding; PAS_chr3_0867_misfolding; PAS_chr3_0870_misfolding; PAS_chr3_0876_misfolding; PAS_chr3_0881_misfolding; PAS_chr3_0887_misfolding; PAS_chr3_0890_misfolding; PAS_chr3_0899_misfolding; PAS_chr3_0915_misfolding; PAS_chr3_0918_misfolding; PAS_chr3_0932_misfolding; PAS_chr3_0936_misfolding; PAS_chr3_0943_misfolding; PAS_chr3_0949_misfolding; PAS_chr3_0951_misfolding; PAS_chr3_0954_misfolding; PAS_chr3_0962_misfolding; PAS_chr3_0965_misfolding; PAS_chr3_0987_misfolding; PAS_chr3_0996_misfolding; PAS_chr3_1002_misfolding; PAS_chr3_1006_misfolding; PAS_chr3_1007_misfolding; PAS_chr3_1024_misfolding; PAS_chr3_1025_misfolding; PAS_chr3_1028_misfolding; PAS_chr3_1031_misfolding; PAS_chr3_1037_misfolding; PAS_chr3_1084_misfolding; PAS_chr3_1091_misfolding; PAS_chr3_1115_misfolding; PAS_chr3_1126_misfolding; PAS_chr3_1138_misfolding; PAS_chr3_1192_misfolding; PAS_chr3_1194_misfolding; PAS_chr3_1197_misfolding; PAS_chr3_1255_misfolding; PAS_chr4_0023_misfolding; PAS_chr4_0043_misfolding; PAS_chr4_0050_misfolding; PAS_chr4_0060_misfolding; PAS_chr4_0065_misfolding; PAS_chr4_0081_misfolding; PAS_chr4_0112_misfolding; PAS_chr4_0137_misfolding; PAS_chr4_0147_misfolding; PAS_chr4_0150_misfolding; PAS_chr4_0167_misfolding; PAS_chr4_0173_misfolding; PAS_chr4_0191_misfolding; PAS_chr4_0196_misfolding; PAS_chr4_0197_misfolding; PAS_chr4_0212_misfolding; PAS_chr4_0226_misfolding; PAS_chr4_0233_misfolding; PAS_chr4_0247_misfolding; PAS_chr4_0255_misfolding; PAS_chr4_0266_misfolding; PAS_chr4_0276_misfolding; PAS_chr4_0280_misfolding; PAS_chr4_0285_misfolding; PAS_chr4_0294_misfolding; PAS_chr4_0300_misfolding; PAS_chr4_0314_misfolding; PAS_chr4_0330_misfolding; PAS_chr4_0335_misfolding; PAS_chr4_0336_misfolding; PAS_chr4_0338_misfolding; PAS_chr4_0339_misfolding; PAS_chr4_0341_misfolding; PAS_chr4_0343_misfolding; PAS_chr4_0344_misfolding; PAS_chr4_0352_misfolding; PAS_chr4_0356_misfolding; PAS_chr4_0369_misfolding; PAS_chr4_0387_misfolding; PAS_chr4_0393_misfolding; PAS_chr4_0401_misfolding; PAS_chr4_0405_misfolding; PAS_chr4_0408_misfolding; PAS_chr4_0415_misfolding; PAS_chr4_0418_misfolding; PAS_chr4_0433_misfolding; PAS_chr4_0437_misfolding; PAS_chr4_0470_misfolding; PAS_chr4_0478_misfolding; PAS_chr4_0522_misfolding; PAS_chr4_0550_misfolding; PAS_chr4_0576_misfolding; PAS_chr4_0578_misfolding; PAS_chr4_0593_misfolding; PAS_chr4_0613_misfolding; PAS_chr4_0624_misfolding; PAS_chr4_0648_misfolding; PAS_chr4_0664_misfolding; PAS_chr4_0665_misfolding; PAS_chr4_0677_misfolding; PAS_chr4_0684_misfolding; PAS_chr4_0700_misfolding; PAS_chr4_0703_misfolding; PAS_chr4_0709_misfolding; PAS_chr4_0730_misfolding; PAS_chr4_0731_misfolding; PAS_chr4_0736_misfolding; PAS_chr4_0783_misfolding; PAS_chr4_0785_misfolding; PAS_chr4_0786_misfolding; PAS_chr4_0790_misfolding; PAS_chr4_0815_misfolding; PAS_chr4_0816_misfolding; PAS_chr4_0818_misfolding; PAS_chr4_0826_misfolding; PAS_chr4_0842_misfolding; PAS_chr4_0847_misfolding; PAS_chr4_0865_misfolding; PAS_chr4_0907_misfolding; PAS_chr4_0912_misfolding; PAS_chr4_0922_misfolding; PAS_chr4_0925_misfolding; PAS_chr4_0940_misfolding; PAS_chr4_0968_misfolding; PAS_chr4_0974_misfolding; PAS_chr4_0988_misfolding.
Boundary reactions, cytoplasm, closed by default: PAS_chr4_0990_misfolding; PAS_chr4_0996_misfolding; PAS_FragB_0049_misfolding; PAS_chr1-1_0036_misfolding; PAS_chr1-1_0048_misfolding; PAS_chr1-1_0150_misfolding; PAS_chr1-1_0180_misfolding; PAS_chr1-1_0181_misfolding; PAS_chr1-1_0294_misfolding; PAS_chr1-1_0367_misfolding; PAS_chr1-3_0053_misfolding; PAS_chr1-3_0057_misfolding; PAS_chr1-3_0140_misfolding; PAS_chr1-4_0010_misfolding; PAS_chr1-4_0034_misfolding; PAS_chr1-4_0113_misfolding; PAS_chr1-4_0134_misfolding; PAS_chr1-4_0158_misfolding; PAS_chr1-4_0210_misfolding; PAS_chr1-4_0231_misfolding; PAS_chr1-4_0317_misfolding; PAS_chr1-4_0334_misfolding; PAS_chr1-4_0432_misfolding; PAS_chr1-4_0452_misfolding; PAS_chr1-4_0546_misfolding; PAS_chr1-4_0550_misfolding; PAS_chr2-1_0076_misfolding; PAS_chr2-1_0282_misfolding; PAS_chr2-1_0297_misfolding; PAS_chr2-1_0448_misfolding; PAS_chr2-1_0537_misfolding; PAS_chr2-1_0788_misfolding; PAS_chr2-1_0892_misfolding; PAS_chr2-2_0066_misfolding; PAS_chr2-2_0415_misfolding; PAS_chr3_0122_misfolding; PAS_chr3_0143_misfolding; PAS_chr3_0280_misfolding; PAS_chr3_0509_misfolding; PAS_chr3_0534_misfolding; PAS_chr3_0614_misfolding; PAS_chr3_0690_misfolding; PAS_chr3_0856_misfolding; PAS_chr3_0924_misfolding; PAS_chr3_0990_misfolding; PAS_chr3_1098_misfolding; PAS_chr4_0078_misfolding; PAS_chr4_0088_misfolding; PAS_chr4_0225_misfolding; PAS_chr4_0297_misfolding; PAS_chr4_0322_misfolding; PAS_chr4_0484_misfolding; PAS_chr4_0552_misfolding; PAS_chr4_0600_misfolding; PAS_chr4_0650_misfolding; PAS_chr4_0695_misfolding; PAS_chr4_0746_misfolding; PAS_chr4_0798_misfolding; PAS_chr4_0852_misfolding; AT250_GQ_6800282_misfolding; AT250_GQ_6803480_misfolding; AT250_GQ_6803631_misfolding; AT250_GQ_6804763_misfolding; AT250_GQ_6805098_misfolding; PAS_FragB_0036_misfolding; PAS_FragD_0013_misfolding; PAS_FragD_0014_misfolding; PAS_c034_0038_misfolding; PAS_c131_0011_misfolding; PAS_chr1-1_0031_misfolding; PAS_chr1-1_0076_misfolding; PAS_chr1-1_0183_misfolding; PAS_chr1-1_0186_misfolding; PAS_chr1-1_0189_misfolding; PAS_chr1-1_0199_misfolding; PAS_chr1-1_0216_misfolding; PAS_chr1-1_0219_misfolding; PAS_chr1-1_0236_misfolding; PAS_chr1-1_0283_misfolding; PAS_chr1-1_0302_misfolding; PAS_chr1-1_0337_misfolding; PAS_chr1-1_0345_misfolding; PAS_chr1-1_0363_misfolding; PAS_chr1-1_0364_misfolding; PAS_chr1-1_0382_misfolding; PAS_chr1-1_0439_misfolding; PAS_chr1-1_0446_misfolding; PAS_chr1-3_0034_misfolding; PAS_chr1-3_0068_misfolding; PAS_chr1-3_0101_misfolding; PAS_chr1-3_0115_misfolding; PAS_chr1-3_0151_misfolding; PAS_chr1-3_0193_misfolding; PAS_chr1-3_0258_misfolding; PAS_chr1-3_0300_misfolding; PAS_chr1-4_0063_misfolding; PAS_chr1-4_0117_misfolding; PAS_chr1-4_0235_misfolding; PAS_chr1-4_0239_misfolding; PAS_chr1-4_0262_misfolding; PAS_chr1-4_0275_misfolding; PAS_chr1-4_0352_misfolding; PAS_chr1-4_0353_misfolding; PAS_chr1-4_0412_misfolding; PAS_chr1-4_0422_misfolding; PAS_chr1-4_0461_misfolding; PAS_chr1-4_0471_misfolding; PAS_chr1-4_0491_misfolding; PAS_chr1-4_0504_misfolding; PAS_chr1-4_0507_misfolding; PAS_chr1-4_0521_misfolding; PAS_chr1-4_0567_misfolding; PAS_chr1-4_0589_misfolding; PAS_chr1-4_0680_misfolding; PAS_chr2-1_0022_misfolding; PAS_chr2-1_0086_misfolding; PAS_chr2-1_0087_misfolding; PAS_chr2-1_0105_misfolding; PAS_chr2-1_0122_misfolding; PAS_chr2-1_0164_misfolding; PAS_chr2-1_0188_misfolding; PAS_chr2-1_0222_misfolding; PAS_chr2-1_0267_misfolding; PAS_chr2-1_0291_misfolding; PAS_chr2-1_0362_misfolding; PAS_chr2-1_0380_misfolding; PAS_chr2-1_0410_misfolding; PAS_chr2-1_0482_misfolding; PAS_chr2-1_0483_misfolding; PAS_chr2-1_0486_misfolding; PAS_chr2-1_0584_misfolding; PAS_chr2-1_0597_misfolding; PAS_chr2-1_0634_misfolding; PAS_chr2-1_0656_misfolding; PAS_chr2-1_0658_misfolding; PAS_chr2-1_0728_misfolding; PAS_chr2-1_0779_misfolding; PAS_chr2-1_0783_misfolding; PAS_chr2-2_0054_misfolding; PAS_chr2-2_0073_misfolding; PAS_chr2-2_0106_misfolding; PAS_chr2-2_0109_misfolding; PAS_chr2-2_0229_misfolding; PAS_chr2-2_0247_misfolding; PAS_chr2-2_0257_misfolding; PAS_chr2-2_0326_misfolding; PAS_chr2-2_0341_misfolding; PAS_chr2-2_0412_misfolding; PAS_chr2-2_0476_misfolding; PAS_chr3_0038_misfolding.